KBase model GCF_000281175.1: Fructose and mannose metabolism
Organism: Caldilinea aerophila DSM 14535 = NBRC 104270
9 reactions and 9 genes.
The model file names no subsystems; reactions are grouped by the subsystem or pathway that their identifiers have in BiGG, VMH, KEGG or MetaCyc, so a group may be only a fragment of its pathway.

1. D-sorbitol-6-phosphate:NAD 2-oxidoreductase, EC 1.1.1.140
   NAD + Sorbitol 6-phosphate <-> NADH + H+ + D-fructose-6-phosphate  (cytosol)
   Genes: CLDAP_RS16175 and CLDAP_RS16120

2. D-Glucitol:NAD+ 2-oxidoreductase, EC 1.1.1.124, 1.1.1.138, 1.1.1.14
   NAD + Sorbitol <-> NADH + H+ + D-Fructose  (cytosol)
   Genes: CLDAP_RS08425

3. L-fucose aldose-ketose-isomerase, EC 5.3.1.25, 5.3.1.3
   L-Fucose <-> L-Fuculose  (cytosol)
   Genes: CLDAP_RS11305

4. L-Rhamnose ketol-isomerase, EC 5.3.1.14
   L-Rhamnose <-> L-Rhamnulose  (cytosol)
   Genes: CLDAP_RS20010

5. ATP:L-rhamnulose 1-phosphotransferase, EC 2.7.1.5
   ATP + L-Rhamnulose <-> ADP + H+ + L-Rhamnulose 1-phosphate  (cytosol)
   Genes: CLDAP_RS16135

6. D-Mannose 6-phosphate 1,6-phosphomutase, EC 5.4.2.8
   D-mannose-6-phosphate <-> D-Mannose1-phosphate  (cytosol)
   Genes: CLDAP_RS01740

7. GTP:alpha-D-mannose-1-phosphate guanylyltransferase, EC 2.7.7.13
   GTP + D-Mannose1-phosphate <-> PPi + GDP-mannose  (cytosol)
   Genes: CLDAP_RS01740

8. GDP-mannose 4,6-hydro-lyase (GDP-4-dehydro-6-deoxy-D-mannose-forming), EC 4.2.1.47
   GDP-mannose -> H2O + GDP-4-dehydro-D-rhamnose  (cytosol)
   Genes: CLDAP_RS02955

9. GDP:D-mannose-1-phosphate guanylyltransferase, EC 2.7.7.22
   GDP + D-Mannose1-phosphate <-> Phosphate + GDP-mannose  (cytosol)
   Genes: CLDAP_RS19760